One subsystem of bin_101 (hariszaf/microbetag), a genome-scale metabolic model of an organism or community that the file does not name: 11 reactions and 10 genes.
The model file names no subsystems; reactions are grouped by the subsystem or pathway that their identifiers have in BiGG, VMH, KEGG or MetaCyc, so a group may be only a fragment of its pathway.

- L-Arginine [extracellular space] + ATP [cytosol] + H2O [cytosol] -> ADP [cytosol] + L-Arginine [cytosol] + H+ [cytosol] + Phosphate [cytosol]. L-arginine transport via ABC system (EC 3.6.3.21), encoded by bin_101_peg_1697 or bin_101_peg_1698 or (bin_101_peg_1697 and bin_101_peg_1698).
- L-Asparagine [extracellular space] + ATP [cytosol] + H2O [cytosol] -> ADP [cytosol] + L-Asparagine [cytosol] + H+ [cytosol] + Phosphate [cytosol]. L-asparagine transport via ABC system, encoded by bin_101_peg_1697 or bin_101_peg_1698.
- ATP [cytosol] + Glycine [extracellular space] + H2O [cytosol] -> ADP [cytosol] + Glycine [cytosol] + H+ [cytosol] + Phosphate [cytosol]. Glycine transport via ABC system, encoded by bin_101_peg_1697 or bin_101_peg_1698.
- ATP [cytosol] + H2O [cytosol] + L-Lysine [extracellular space] -> ADP [cytosol] + H+ [cytosol] + L-Lysine [cytosol] + Phosphate [cytosol]. L-lysine transport via ABC system (EC 3.6.3.21), encoded by bin_101_peg_1697 or bin_101_peg_1698.
- ATP [cytosol] + H2O [cytosol] + Sodium [extracellular space] -> ADP [cytosol] + H+ [cytosol] + Sodium [cytosol] + Phosphate [cytosol]. NAabc, encoded by bin_101_peg_491 or bin_101_peg_492.
- ATP [cytosol] + H2O [cytosol] + Nitrate [extracellular space] -> ADP [cytosol] + H+ [cytosol] + Nitrate [cytosol] + Phosphate [cytosol]. NO3abc, encoded by bin_101_peg_1601 or bin_101_peg_1602.
- ATP [cytosol] + H2O [cytosol] + L-Phenylalanine [extracellular space] -> ADP [cytosol] + H+ [cytosol] + L-Phenylalanine [cytosol] + Phosphate [cytosol]. PHEabc, encoded by bin_101_peg_1697 or bin_101_peg_1698.
- ATP [cytosol] + H2O [cytosol] + L-Serine [extracellular space] -> ADP [cytosol] + H+ [cytosol] + Phosphate [cytosol] + L-Serine [cytosol]. L-serine transport via ABC system, encoded by bin_101_peg_1697 or bin_101_peg_1698.
- ATP [cytosol] + H2O [cytosol] + L-Threonine [extracellular space] -> ADP [cytosol] + H+ [cytosol] + Phosphate [cytosol] + L-Threonine [cytosol]. L-threonine transport via ABC system, encoded by bin_101_peg_1697 or bin_101_peg_1698 or (bin_101_peg_814 and bin_101_peg_815 and bin_101_peg_816 and bin_101_peg_817).
- ATP [cytosol] + H2O [cytosol] + L-Tryptophan [extracellular space] -> ADP [cytosol] + H+ [cytosol] + Phosphate [cytosol] + L-Tryptophan [cytosol]. TRPabc, encoded by bin_101_peg_1697 or bin_101_peg_1698.
- ATP [cytosol] + H2O [cytosol] + L-Tyrosine [extracellular space] -> ADP [cytosol] + H+ [cytosol] + Phosphate [cytosol] + L-Tyrosine [cytosol]. TYRabc, encoded by bin_101_peg_1697 or bin_101_peg_1698.

Genes: bin_101_peg_1697, bin_101_peg_1698, bin_101_peg_491, bin_101_peg_492, bin_101_peg_1601, bin_101_peg_1602, bin_101_peg_814, bin_101_peg_815, bin_101_peg_816, bin_101_peg_817

Subsystem: ATP-driven transport